Thiamine metabolism in Mycoplasma bovis HB0801
Subsystem of Path2Models BMID000000142147, a genome-scale metabolic model of Mycoplasma bovis HB0801. It holds 2 reactions and 2 genes.
The model assigns no subsystems; reactions are grouped by the KEGG pathway of their KEGG reaction, so a group may be only a fragment of its pathway. Arrows are two-way because the pipeline did not curate directions.

1. L-cysteine:[ThiI] sulfurtransferase (MNXR48815_i), EC 2.8.1.7
   L-cysteine zwitterion + [Enzyme]-cysteine ⇌ L-alanine zwitterion + [Enzyme]-S-sulfanylcysteine  (intracellular)
   Genes: Mbov_0079
   KEGG R07460

2. R07461 (MNXR17315_i)
   [Enzyme]-S-sulfanylcysteine + C15813 ⇌ C15814  (intracellular)
   Genes: Mbov_0141
   KEGG R07461

Genes: Mbov_0141, Mbov_0079